One subsystem of 1261066.4 (emmamglass/Gardnerella_Pangenome), a genome-scale metabolic model of Gardnerella vaginalis JCP8108: 4 reactions and 1 gene.
The model file names no subsystems; reactions are grouped by the subsystem or pathway that their identifiers have in BiGG, VMH, KEGG or MetaCyc, so a group may be only a fragment of its pathway.
Identifiers like lmoi:VV02_08280 are KEGG genes, often of other species, which seem to stand in for this genome's matching genes.

reaction | equation | compartment | EC | gene rule | PMID
4-isopropenyl-7-methyloxepan-2-one lactonohydrolase | H2O + (4S,7R)-4-Isopropenyl-7-methyl-2-oxo-oxepanone => H+ + (3S)-6-Hydroxy-3-isopropenyl-heptanoate | cytosol | 3.1.1.83 | lmoi:VV02_08280 | -
Monoterpene Epsilon-Lactone Hydrolase | (3S,6S)-6-Isopropenyl-3-methyl-2-oxo-oxepanone => (5S)-6-Hydroxy-5-isopropenyl-2-methylhexanoate | cytosol | 3.1.1.83 | lmoi:VV02_08280 | -
Monoterpene Epsilon-Lactone Hydrolase | (4R,7R)-4-Isopropenyl-7-methyl-2-oxo-oxepanone => (3R)-6-Hydroxy-3-isopropenyl-heptanoate | cytosol | 3.1.1.83 | lmoi:VV02_08280 | -
Isopropenylmethyloxepan-2-One Lactonohydrolase | (3S,6R)-6-Isopropenyl-3-methyl-2-oxo-oxepanone => (5R)-6-Hydroxy-5-isopropenyl-2-methylhexanoate | cytosol | 3.1.1.83 | lmoi:VV02_08280 | -

Subsystem: Limonene and pinene degradation